Pathway: Metabolic pathways - Psychroflexus torquis (part 2 of 6)
KEGG pathway ptq01100
Organism: Psychroflexus torquis (Prokaryotes > Bacteria > Bacteroidota > Psychroflexus)
The steps and any description are KEGG's general ones. This genome's genes are matched to them by orthology.

## Tryptophan biosynthesis, chorismate => tryptophan (module M00023, complete in this genome)
Step 4: 1-(2-Carboxyphenylamino)-1-deoxy-D-ribulose 5-phosphate <=> Indoleglycerol phosphate. 1-(2-Carboxyphenylamino)-1-deoxy-D-ribulose 5-phosphate <=> Indoleglycerol phosphate + CO2 + H2O (R03508, EC 4.1.1.48). Catalysed by indole-3-glycerol phosphate synthase: P700755_002552.
Step 5: Indoleglycerol phosphate <=> L-Tryptophan. L-Serine + Indoleglycerol phosphate <=> L-Tryptophan + D-Glyceraldehyde 3-phosphate + H2O (R02722, EC 4.2.1.20). Catalysed by tryptophan synthase alpha chain: P700755_002555; tryptophan synthase beta chain: P700755_002554.

## Glyoxylate cycle (module M00012, complete in this genome)
Step 1: Acetyl-CoA + Oxaloacetate <=> Citrate. Reaction R00351 (P700755_000985), as in step 1 of module M00009.
Step 2: Citrate <=> cis-Aconitate. Reaction R01325 (P700755_003054, P700755_003821), as in step 2 of module M00009.
Step 3: cis-Aconitate <=> Isocitrate. Reaction R01900 (P700755_003054, P700755_003821), as in step 2 of module M00009.
Step 4: Isocitrate <=> Glyoxylate. Isocitrate <=> Succinate + Glyoxylate (R00479, EC 4.1.3.1). Catalysed by isocitrate/methylisocitrate lyase: P700755_000203.
Step 5: Acetyl-CoA + Glyoxylate <=> (S)-Malate. (S)-Malate + CoA <=> Acetyl-CoA + H2O + Glyoxylate (R00472, EC 2.3.3.9). Catalysed by malate synthase: P700755_000204.
Step 6: (S)-Malate <=> Oxaloacetate. Reaction R00342 (P700755_002629), as in step 10 of module M00009.

## Threonine biosynthesis, aspartate => homoserine => threonine (module M00018, complete in this genome)
Step 1: L-Aspartate <=> 4-Phospho-L-aspartate. Reaction R00480 (P700755_002469, P700755_000070), as in step 1 of module M00527.
Step 2: 4-Phospho-L-aspartate <=> L-Aspartate 4-semialdehyde. Reaction R02291 (P700755_002020), as in step 2 of module M00527.
Step 3: L-Aspartate 4-semialdehyde <=> L-Homoserine. L-Homoserine + NAD+ <=> L-Aspartate 4-semialdehyde + NADH + H+ (R01773, EC 1.1.1.3). Catalysed by homoserine dehydrogenase: P700755_001338; bifunctional aspartokinase / homoserine dehydrogenase 1: P700755_000070. Alternatively: L-Homoserine + NADP+ <=> L-Aspartate 4-semialdehyde + NADPH + H+ (R01775, EC 1.1.1.3). Catalysed by homoserine dehydrogenase: P700755_001338; bifunctional aspartokinase / homoserine dehydrogenase 1: P700755_000070.
Step 4: L-Homoserine <=> O-Phospho-L-homoserine. ATP + L-Homoserine <=> ADP + O-Phospho-L-homoserine (R01771, EC 2.7.1.39). Catalysed by homoserine kinase: P700755_000069.
Step 5: O-Phospho-L-homoserine <=> L-Threonine. O-Phospho-L-homoserine + H2O <=> L-Threonine + Orthophosphate (R01466, EC 4.2.3.1). Catalysed by threonine synthase: P700755_000068.

## Lycopene biosynthesis, geranylgeranyl-PP => lycopene (module M00097, complete in this genome)
Step 1: Geranylgeranyl diphosphate <=> Prephytoene diphosphate. 2 Geranylgeranyl diphosphate <=> Diphosphate + Prephytoene diphosphate (R02065, EC 2.5.1.32). Catalysed by 15-cis-phytoene synthase: P700755_000613.
Step 2: Prephytoene diphosphate <=> 15-cis-Phytoene. Prephytoene diphosphate <=> Diphosphate + 15-cis-Phytoene (R04218, EC 2.5.1.32). Catalysed by 15-cis-phytoene synthase: P700755_000613.
Step 3: 15-cis-Phytoene <=> 15,9'-dicis-Phytofluene. Reaction R09653. No gene is listed for this step.
Step 4: 15,9'-dicis-Phytofluene <=> 9,15,9'-tricis-zeta-Carotene. Reaction R09654. No gene is listed for this step.
Step 5: 9,15,9'-tricis-zeta-Carotene <=> 9,9'-dicis-zeta-Carotene. Reaction R09655. No gene is listed for this step.
Step 6: 9,9'-dicis-zeta-Carotene <=> 7,9,9'-tricis-Neurosporene. Reaction R09656. No gene is listed for this step.
Step 7: 7,9,9'-tricis-Neurosporene <=> 7,9,7',9'-tetracis-Lycopene. Reaction R09658. No gene is listed for this step.
Step 8: 7,9,7',9'-tetracis-Lycopene <=> Lycopene. Reaction R07512. No gene is listed for this step.
Step 9: From the product of step 2: 15-cis-Phytoene <=> all-trans-Phytofluene. 15-cis-Phytoene + Acceptor <=> all-trans-Phytofluene + Reduced acceptor (R09692, EC 1.3.99.28, 1.3.99.29, 1.3.99.31). Catalysed by phytoene desaturase: P700755_000612.
Step 10: all-trans-Phytofluene <=> all-trans-zeta-Carotene. all-trans-Phytofluene + Acceptor <=> all-trans-zeta-Carotene + Reduced acceptor (R04787, EC 1.3.99.28, 1.3.99.29, 1.3.99.31). Catalysed by phytoene desaturase: P700755_000612.
Step 11: all-trans-zeta-Carotene <=> all-trans-Neurosporene. all-trans-zeta-Carotene + Reduced acceptor + Oxygen <=> all-trans-Neurosporene + 2 H2O + Acceptor (R04798, EC 1.3.99.26, 1.3.99.28, 1.3.99.31). Catalysed by phytoene desaturase: P700755_000612.
Step 12: all-trans-Neurosporene <=> Lycopene. all-trans-Neurosporene + Reduced acceptor + Oxygen <=> Lycopene + Acceptor + 2 H2O (R04800, EC 1.3.99.26, 1.3.99.31). Catalysed by phytoene desaturase: P700755_000612.

## Guanine ribonucleotide biosynthesis, IMP => GDP,GTP (module M00050, complete in this genome)
Step 1: IMP <=> Xanthosine 5'-phosphate. IMP + NAD+ + H2O <=> Xanthosine 5'-phosphate + NADH + H+ (R01130, EC 1.1.1.205). Catalysed by IMP dehydrogenase: P700755_002655.
Step 2: Xanthosine 5'-phosphate <=> GMP. ATP + Xanthosine 5'-phosphate + Ammonia <=> AMP + Diphosphate + GMP (R01230, EC 6.3.5.2). Catalysed by GMP synthase (glutamine-hydrolysing): P700755_003093. Alternatively: ATP + Xanthosine 5'-phosphate + L-Glutamine + H2O <=> AMP + Diphosphate + GMP + L-Glutamate (R01231, EC 6.3.5.2). Catalysed by GMP synthase (glutamine-hydrolysing): P700755_003093.
Step 3: GMP <=> GDP. ATP + GMP <=> ADP + GDP (R00332, EC 2.7.4.8). Catalysed by guanylate kinase: P700755_001696.
Step 4: GDP <=> GTP. ATP + GDP <=> ADP + GTP (R00330, EC 2.7.4.6). Catalysed by nucleoside-diphosphate kinase: P700755_000536.

## Pyrimidine ribonucleotide biosynthesis, UMP => UDP/UTP,CDP/CTP (module M00052, complete in this genome)
Step 1: UMP <=> UDP. ATP + UMP <=> ADP + UDP (R00158, EC 2.7.4.22). Catalysed by uridylate kinase: P700755_002315.
Step 2: UDP <=> UTP. ATP + UDP <=> ADP + UTP (R00156, EC 2.7.4.6). Catalysed by nucleoside-diphosphate kinase: P700755_000536.
Step 3: UTP <=> CTP. ATP + UTP + Ammonia <=> ADP + Orthophosphate + CTP (R00571, EC 6.3.4.2). Catalysed by CTP synthase: P700755_003099. Alternatively: ATP + UTP + L-Glutamine + H2O <=> ADP + Orthophosphate + CTP + L-Glutamate (R00573, EC 6.3.4.2). Catalysed by CTP synthase: P700755_003099.
Step 4: CTP <=> CDP. ATP + CDP <=> ADP + CTP (R00570, EC 2.7.4.6). Catalysed by nucleoside-diphosphate kinase: P700755_000536.

## Pentose phosphate pathway, non-oxidative phase, fructose-6P => ribose-5P (module M00007, complete in this genome)
Step 1: D-Fructose 6-phosphate + D-Glyceraldehyde 3-phosphate <=> D-Erythrose 4-phosphate + D-Xylulose 5-phosphate (R01067, EC 2.2.1.1). Catalysed by transketolase: P700755_002610, P700755_002611.
Step 2: D-Erythrose 4-phosphate + D-Fructose 6-phosphate <=> Sedoheptulose 7-phosphate + D-Glyceraldehyde 3-phosphate. Sedoheptulose 7-phosphate + D-Glyceraldehyde 3-phosphate <=> D-Erythrose 4-phosphate + D-Fructose 6-phosphate (R08575, EC 2.2.1.2). Catalysed by transaldolase: P700755_000503.
Step 3: Sedoheptulose 7-phosphate + D-Glyceraldehyde 3-phosphate <=> D-Ribose 5-phosphate + D-Xylulose 5-phosphate (R01641, EC 2.2.1.1). Catalysed by transketolase: P700755_002610, P700755_002611.
Step 4: D-Xylulose 5-phosphate <=> D-Ribulose 5-phosphate. D-Ribulose 5-phosphate <=> D-Xylulose 5-phosphate (R01529, EC 5.1.3.1). Catalysed by ribulose-phosphate 3-epimerase: P700755_003105.
Step 5: D-Ribulose 5-phosphate <=> D-Ribose 5-phosphate. D-Ribose 5-phosphate <=> D-Ribulose 5-phosphate (R01056, EC 5.3.1.6). Catalysed by ribose 5-phosphate isomerase B: P700755_001882.

## Coenzyme A biosynthesis, pantothenate => CoA (module M00120, complete in this genome)
Step 1: Pantothenate <=> D-4'-Phosphopantothenate. ATP + Pantothenate <=> ADP + D-4'-Phosphopantothenate (R03018, EC 2.7.1.33). Catalysed by type III pantothenate kinase: P700755_002250.
Step 2: D-4'-Phosphopantothenate <=> (R)-4'-Phosphopantothenoyl-L-cysteine. CTP + D-4'-Phosphopantothenate + L-Cysteine <=> CMP + Diphosphate + (R)-4'-Phosphopantothenoyl-L-cysteine (R04231, EC 6.3.2.5). Catalysed by phosphopantothenoylcysteine decarboxylase / phosphopantothenate---cysteine ligase: P700755_000567.
Step 3: (R)-4'-Phosphopantothenoyl-L-cysteine <=> Pantetheine 4'-phosphate. (R)-4'-Phosphopantothenoyl-L-cysteine <=> Pantetheine 4'-phosphate + CO2 (R03269, EC 4.1.1.36). Catalysed by phosphopantothenoylcysteine decarboxylase / phosphopantothenate---cysteine ligase: P700755_000567.
Step 4: Pantetheine 4'-phosphate <=> Dephospho-CoA. ATP + Pantetheine 4'-phosphate <=> Diphosphate + Dephospho-CoA (R03035, EC 2.7.7.3). Catalysed by pantetheine-phosphate adenylyltransferase: P700755_003325.
Step 5: Dephospho-CoA <=> CoA. ATP + Dephospho-CoA <=> ADP + CoA (R00130, EC 2.7.1.24). Catalysed by dephospho-CoA kinase: P700755_000556.

## Biotin biosynthesis, pimeloyl-ACP/CoA => biotin (module M00123, complete in this genome)
Step 1: Pimeloyl-[acyl-carrier protein] <=> 8-Amino-7-oxononanoate. Pimeloyl-[acyl-carrier protein] + L-Alanine <=> 8-Amino-7-oxononanoate + Acyl-carrier protein + CO2 (R10124, EC 2.3.1.47). Catalysed by 8-amino-7-oxononanoate synthase: P700755_001088.
Step 2: New starting compound: Pimeloyl-CoA <=> 8-Amino-7-oxononanoate. Pimeloyl-CoA + L-Alanine <=> 8-Amino-7-oxononanoate + CoA + CO2 (R03210, EC 2.3.1.47). Catalysed by 8-amino-7-oxononanoate synthase: P700755_001088.
Step 3: 8-Amino-7-oxononanoate <=> 7,8-Diaminononanoate. S-Adenosyl-L-methionine + 8-Amino-7-oxononanoate <=> S-Adenosyl-4-methylthio-2-oxobutanoate + 7,8-Diaminononanoate (R03231, EC 2.6.1.62). Catalysed by adenosylmethionine---8-amino-7-oxononanoate aminotransferase: P700755_001085.
Step 4: 7,8-Diaminononanoate <=> Dethiobiotin. ATP + 7,8-Diaminononanoate + CO2 <=> ADP + Orthophosphate + Dethiobiotin (R03182, EC 6.3.3.3). Catalysed by dethiobiotin synthetase: P700755_001086.
Step 5: Dethiobiotin <=> Biotin. Dethiobiotin + Sulfur donor + 2 S-Adenosyl-L-methionine + 2 e- + 2 H+ <=> Biotin + 2 L-Methionine + 2 5'-Deoxyadenosine (R01078, EC 2.8.1.6). Catalysed by biotin synthase: P700755_001326.

## Methionine degradation (module M00035, complete in this genome)
Step 1: L-Methionine <=> S-Adenosyl-L-methionine. Orthophosphate + Diphosphate + S-Adenosyl-L-methionine <=> ATP + L-Methionine + H2O (R00177, EC 2.5.1.6). Catalysed by S-adenosylmethionine synthetase: P700755_000669.
Step 2: S-Adenosyl-L-methionine <=> S-Adenosyl-L-homocysteine. S-Adenosyl-L-methionine + DNA cytosine <=> S-Adenosyl-L-homocysteine + 5-Methylcytosine in DNA (R04858, EC 2.1.1.37). Catalysed by DNA (cytosine-5)-methyltransferase 1: P700755_001864.
Step 3: S-Adenosyl-L-homocysteine <=> L-Homocysteine. S-Adenosyl-L-homocysteine + H2O <=> Adenosine + L-Homocysteine (R00192, EC 3.13.2.1). Catalysed by adenosylhomocysteinase: P700755_001037.
Step 4: L-Serine + L-Homocysteine <=> L-Cystathionine. L-Serine + L-Homocysteine <=> L-Cystathionine + H2O (R01290, EC 4.2.1.22). Catalysed by cystathionine beta-synthase: P700755_000665, P700755_003414.

## Adenine ribonucleotide biosynthesis, IMP => ADP,ATP (module M00049, complete in this genome)
Step 1: IMP <=> N6-(1,2-Dicarboxyethyl)-AMP. GTP + IMP + L-Aspartate <=> GDP + Orthophosphate + N6-(1,2-Dicarboxyethyl)-AMP (R01135, EC 6.3.4.4). Catalysed by adenylosuccinate synthase: P700755_000529.
Step 2: N6-(1,2-Dicarboxyethyl)-AMP <=> AMP. N6-(1,2-Dicarboxyethyl)-AMP <=> Fumarate + AMP (R01083, EC 4.3.2.2). Catalysed by adenylosuccinate lyase: P700755_003454.
Step 3: AMP <=> ADP. ATP + AMP <=> 2 ADP (R00127, EC 2.7.4.3). Catalysed by adenylate kinase: P700755_000347.
Step 4: ADP <=> ATP. ATP + NDP <=> ADP + Nucleoside triphosphate (R00331, EC 2.7.4.6). Catalysed by nucleoside-diphosphate kinase: P700755_000536.

## CMP-KDO biosynthesis, ribulose-5P => CMP-KDO (module M00063, complete in this genome)
Step 1: D-Ribulose 5-phosphate <=> D-Arabinose 5-phosphate. D-Arabinose 5-phosphate <=> D-Ribulose 5-phosphate (R01530, EC 5.3.1.13). Catalysed by arabinose-5-phosphate isomerase: P700755_002600.
Step 2: D-Arabinose 5-phosphate <=> 3-Deoxy-D-manno-octulosonate 8-phosphate. 3-Deoxy-D-manno-octulosonate 8-phosphate + Orthophosphate <=> Phosphoenolpyruvate + D-Arabinose 5-phosphate + H2O (R03254, EC 2.5.1.55). Catalysed by 2-dehydro-3-deoxyphosphooctonate aldolase (KDO 8-P synthase): P700755_000448.
Step 3: 3-Deoxy-D-manno-octulosonate 8-phosphate <=> 3-Deoxy-D-manno-octulosonate. 3-Deoxy-D-manno-octulosonate 8-phosphate + H2O <=> 3-Deoxy-D-manno-octulosonate + Orthophosphate (R03350, EC 3.1.3.45). Catalysed by 3-deoxy-D-manno-octulosonate 8-phosphate phosphatase (KDO 8-P phosphatase): P700755_000438.
Step 4: 3-Deoxy-D-manno-octulosonate <=> CMP-3-deoxy-D-manno-octulosonate. CTP + 3-Deoxy-D-manno-octulosonate <=> Diphosphate + CMP-3-deoxy-D-manno-octulosonate (R03351, EC 2.7.7.38). Catalysed by 3-deoxy-manno-octulosonate cytidylyltransferase (CMP-KDO synthetase): P700755_002914.

## C1-unit interconversion, prokaryotes (module M00140, complete in this genome)
Step 1: Tetrahydrofolate <=> 5,10-Methylenetetrahydrofolate. 5,10-Methylenetetrahydrofolate + Glycine + H2O <=> Tetrahydrofolate + L-Serine (R00945, EC 2.1.2.1). Catalysed by glycine hydroxymethyltransferase: P700755_000499.
Step 2: 5,10-Methylenetetrahydrofolate <=> 5,10-Methenyltetrahydrofolate. 5,10-Methylenetetrahydrofolate + NADP+ <=> 5,10-Methenyltetrahydrofolate + NADPH (R01220, EC 1.5.1.5). Catalysed by methylenetetrahydrofolate dehydrogenase (NADP+) / methenyltetrahydrofolate cyclohydrolase: P700755_003083.
Step 3: 5,10-Methenyltetrahydrofolate <=> 10-Formyltetrahydrofolate. 5,10-Methenyltetrahydrofolate + H2O <=> 10-Formyltetrahydrofolate + H+ (R01655, EC 3.5.4.9). Catalysed by methylenetetrahydrofolate dehydrogenase (NADP+) / methenyltetrahydrofolate cyclohydrolase: P700755_003083.
Step 4: 10-Formyltetrahydrofolate <=> Tetrahydrofolate. Tetrahydrofolate + Formate + ATP <=> ADP + Orthophosphate + 10-Formyltetrahydrofolate (R00943, EC 6.3.4.3). Catalysed by formate--tetrahydrofolate ligase: P700755_002712.

## Histidine degradation, histidine => N-formiminoglutamate => glutamate (module M00045, complete in this genome)
Step 1: L-Histidine <=> Urocanate. L-Histidine <=> Urocanate + Ammonia (R01168, EC 4.3.1.3). Catalysed by histidine ammonia-lyase: P700755_003432.
Step 2: Urocanate <=> 4-Imidazolone-5-propanoate. 4-Imidazolone-5-propanoate <=> Urocanate + H2O (R02914, EC 4.2.1.49). Catalysed by urocanate hydratase: P700755_000465.
Step 3: 4-Imidazolone-5-propanoate <=> N-Formimino-L-glutamate. 4-Imidazolone-5-propanoate + H2O <=> N-Formimino-L-glutamate (R02288, EC 3.5.2.7). Catalysed by imidazolonepropionase: P700755_003608.
Step 4: N-Formimino-L-glutamate <=> N-Formyl-L-glutamate. Reaction R02286. No gene is listed for this step.
Step 5: N-Formyl-L-glutamate <=> L-Glutamate. Reaction R00525. No gene is listed for this step.
* Alternative to steps 4-5: N-Formimino-L-glutamate <=> L-Glutamate. N-Formimino-L-glutamate + H2O <=> L-Glutamate + Formamide (R02285, EC 3.5.3.8). Catalysed by formiminoglutamase: P700755_003607.

## Glycine cleavage system (module M00621, complete in this genome)
Step 1: Glycine + Lipoylprotein <=> [Protein]-S8-aminomethyldihydrolipoyllysine + CO2 (R03425, EC 1.4.4.2). Catalysed by glycine cleavage system P protein (glycine dehydrogenase): P700755_002528.
Step 2: [Protein]-S8-aminomethyldihydrolipoyllysine + Tetrahydrofolate <=> Dihydrolipoylprotein + 5,10-Methylenetetrahydrofolate + Ammonia (R04125, EC 2.1.2.10). Catalysed by glycine cleavage system T protein (aminomethyltransferase): P700755_000191.
Step 3: Dihydrolipoylprotein <=> Lipoylprotein. Dihydrolipoylprotein + NAD+ <=> Lipoylprotein + NADH + H+ (R03815, EC 1.8.1.4). Catalysed by dihydrolipoyl dehydrogenase: P700755_003260, P700755_003352.
Step 4: From the substrate of step 2: Glycine + Tetrahydrofolate <=> Ammonia + 5,10-Methylenetetrahydrofolate. Glycine + Tetrahydrofolate + NAD+ <=> 5,10-Methylenetetrahydrofolate + Ammonia + CO2 + NADH + H+ (R01221, EC 1.4.1.27). Catalysed by glycine cleavage system P protein (glycine dehydrogenase): P700755_002528; dihydrolipoyl dehydrogenase: P700755_003260, P700755_003352; glycine cleavage system T protein (aminomethyltransferase): P700755_000191; glycine cleavage system H protein: P700755_002176.

## Leucine biosynthesis, 2-oxoisovalerate => 2-oxoisocaproate (module M00432, complete in this genome)
Step 1: 3-Methyl-2-oxobutanoic acid + Acetyl-CoA <=> alpha-Isopropylmalate. alpha-Isopropylmalate + CoA <=> Acetyl-CoA + 3-Methyl-2-oxobutanoic acid + H2O (R01213, EC 2.3.3.13). Catalysed by 2-isopropylmalate synthase: P700755_000050.
Step 2: alpha-Isopropylmalate => (2R,3S)-3-Isopropylmalate. alpha-Isopropylmalate <=> 2-Isopropylmaleate + H2O (R03968, EC 4.2.1.33). Catalysed by 3-isopropylmalate/(R)-2-methylmalate dehydratase large subunit: P700755_000051; 3-isopropylmalate/(R)-2-methylmalate dehydratase small subunit: P700755_000052. Then: (2R,3S)-3-Isopropylmalate <=> 2-Isopropylmaleate + H2O (R04001, EC 4.2.1.33). Catalysed by 3-isopropylmalate/(R)-2-methylmalate dehydratase large subunit: P700755_000051; 3-isopropylmalate/(R)-2-methylmalate dehydratase small subunit: P700755_000052.
Step 3: (2R,3S)-3-Isopropylmalate <=> 4-Methyl-2-oxopentanoate. (2R,3S)-3-Isopropylmalate + NAD+ <=> (2S)-2-Isopropyl-3-oxosuccinate + NADH + H+ (R04426, EC 1.1.1.85). Catalysed by 3-isopropylmalate dehydrogenase: P700755_000053. Then: 4-Methyl-2-oxopentanoate + CO2 <=> (2S)-2-Isopropyl-3-oxosuccinate (R01652). Non-enzymatic.

## Fatty acid biosynthesis, initiation (module M00082, complete in this genome)
Step 1: Acetyl-CoA <=> Malonyl-CoA. ATP + Acetyl-CoA + HCO3- <=> ADP + Orthophosphate + Malonyl-CoA (R00742, EC 6.4.1.2). Catalysed by acetyl-CoA carboxylase, biotin carboxylase subunit: P700755_001984; acetyl-CoA carboxylase carboxyl transferase subunit alpha: P700755_002607; acetyl-CoA carboxylase carboxyl transferase subunit beta: P700755_000085; acetyl-CoA carboxylase biotin carboxyl carrier protein: P700755_001985.
Step 2: Malonyl-CoA <=> Malonyl-[acyl-carrier protein]. Malonyl-CoA + Acyl-carrier protein <=> CoA + Malonyl-[acyl-carrier protein] (R01626, EC 2.3.1.39). Catalysed by [acyl-carrier-protein] S-malonyltransferase: P700755_002547.
Step 3: From the substrate of step 1: Acetyl-CoA <=> Acetyl-[acyl-carrier protein]. Reaction R01624. No gene is listed for this step.
Step 4: Acetyl-[acyl-carrier protein] + Malonyl-[acyl-carrier protein] <=> Acetoacetyl-[acp]. Reaction R04355 (P700755_000479, P700755_002075), as in step 1 of module M00083.
* Alternative to steps 3-4: Acetyl-CoA + Malonyl-[acyl-carrier protein] <=> Acetoacetyl-[acp]. Acetyl-CoA + Malonyl-[acyl-carrier protein] <=> Acetoacetyl-[acp] + CoA + CO2 (R10707, EC 2.3.1.180). Catalysed by 3-oxoacyl-[acyl-carrier-protein] synthase III: P700755_001594, P700755_001600, P700755_001986, P700755_002525, P700755_002631, P700755_003927.

## dTDP-L-Rha biosynthesis, Glc-1P => dTDP-L-Rha (module M00793, complete in this genome)
Step 1: D-Glucose 1-phosphate <=> dTDP-glucose. dTTP + D-Glucose 1-phosphate <=> Diphosphate + dTDP-glucose (R02328, EC 2.7.7.24). Catalysed by glucose-1-phosphate thymidylyltransferase: P700755_001640, P700755_001719, P700755_002027.
Step 2: dTDP-glucose <=> dTDP-4-oxo-6-deoxy-D-glucose. dTDP-glucose <=> dTDP-4-oxo-6-deoxy-D-glucose + H2O (R06513, EC 4.2.1.46). Catalysed by dTDP-glucose 4,6-dehydratase: P700755_001642, P700755_002028, P700755_002092.
Step 3: dTDP-4-oxo-6-deoxy-D-glucose <=> dTDP-4-dehydro-beta-L-rhamnose (R06514, EC 5.1.3.13). Catalysed by dTDP-4-dehydrorhamnose 3,5-epimerase: P700755_002026.
Step 4: dTDP-4-dehydro-beta-L-rhamnose <=> dTDP-L-rhamnose. dTDP-L-rhamnose + NADP+ <=> dTDP-4-dehydro-beta-L-rhamnose + NADPH + H+ (R02777, EC 1.1.1.133). Catalysed by dTDP-4-dehydrorhamnose reductase: P700755_002025.

## Lipoic acid biosynthesis, plants and bacteria, octanoyl-ACP => dihydrolipoyl-E2/H (module M00881, complete in this genome)
Step 1: Octanoyl-[acp] <=> [Lipoyl-carrier protein E2]-N6-octanoyl-L-lysine. Octanoyl-[acp] + Lipoyl-carrier protein E2 <=> [Lipoyl-carrier protein E2]-N6-octanoyl-L-lysine + Acyl-carrier protein (R12427, EC 2.3.1.181). Catalysed by lipoyl(octanoyl) transferase: P700755_000853.
Step 2: [Lipoyl-carrier protein E2]-N6-octanoyl-L-lysine <=> Enzyme N6-(dihydrolipoyl)lysine. [Lipoyl-carrier protein E2]-N6-octanoyl-L-lysine + [Fe-S] cluster scaffold protein carrying a [4Fe-4S]2+ cluster + 2 S-Adenosyl-L-methionine + 2 Reduced [2Fe-2S] ferredoxin + 8 H+ <=> Enzyme N6-(dihydrolipoyl)lysine + [Fe-S] cluster scaffold protein + 2 Hydrogen sulfide + 4 Fe2+ + 2 L-Methionine + 2 5'-Deoxyadenosine + 2 Oxidized [2Fe-2S] ferredoxin (R12423, EC 2.8.1.8). Catalysed by lipoyl synthase: P700755_000106.
Step 3: From the substrate of step 1: Octanoyl-[acp] <=> [Glycine cleavage system H]-N6-octanoyl-L-lysine. Octanoyl-[acp] + Glycine cleavage system H <=> [Glycine cleavage system H]-N6-octanoyl-L-lysine + Acyl-carrier protein (R12428, EC 2.3.1.181). Catalysed by lipoyl(octanoyl) transferase: P700755_000853.
Step 4: [Glycine cleavage system H]-N6-octanoyl-L-lysine <=> Dihydrolipoylprotein. [Glycine cleavage system H]-N6-octanoyl-L-lysine + [Fe-S] cluster scaffold protein carrying a [4Fe-4S]2+ cluster + 2 S-Adenosyl-L-methionine + 2 Reduced [2Fe-2S] ferredoxin + 8 H+ <=> Dihydrolipoylprotein + [Fe-S] cluster scaffold protein + 2 Hydrogen sulfide + 4 Fe2+ + 2 L-Methionine + 2 5'-Deoxyadenosine + 2 Oxidized [2Fe-2S] ferredoxin (R12424, EC 2.8.1.8). Catalysed by lipoyl synthase: P700755_000106.

## Proline metabolism (module M00972, complete in this genome)
Step 1: L-Ornithine <=> L-Glutamate 5-semialdehyde. L-Ornithine + 2-Oxoglutarate <=> L-Glutamate 5-semialdehyde + L-Glutamate (R00667, EC 2.6.1.13). Catalysed by ornithine--oxo-acid transaminase: P700755_003268.
Step 2: L-Glutamate 5-semialdehyde <=> (S)-1-Pyrroline-5-carboxylate. L-Glutamate 5-semialdehyde <=> (S)-1-Pyrroline-5-carboxylate + H2O (R03314). Non-enzymatic.
Step 3: (S)-1-Pyrroline-5-carboxylate <=> L-Proline. L-Proline + NAD+ <=> (S)-1-Pyrroline-5-carboxylate + NADH + H+ (R01248, EC 1.5.1.2). Catalysed by pyrroline-5-carboxylate reductase: P700755_000059, P700755_000133. Alternatively: L-Proline + NADP+ <=> (S)-1-Pyrroline-5-carboxylate + NADPH + H+ (R01251, EC 1.5.1.2). Catalysed by pyrroline-5-carboxylate reductase: P700755_000059, P700755_000133.
Step 4: L-Proline <=> (S)-1-Pyrroline-5-carboxylate. L-Proline + Quinone <=> (S)-1-Pyrroline-5-carboxylate + Hydroquinone (R01253, EC 1.5.5.2). Catalysed by proline dehydrogenase: P700755_000452.

## Thiamine salvage pathway, HMP/HET => TMP (module M00899, complete in this genome)
Step 1: 5-(2-Hydroxyethyl)-4-methylthiazole <=> 4-Methyl-5-(2-phosphooxyethyl)thiazole. ATP + 5-(2-Hydroxyethyl)-4-methylthiazole <=> ADP + 4-Methyl-5-(2-phosphooxyethyl)thiazole (R04448, EC 2.7.1.50). Catalysed by hydroxyethylthiazole kinase: P700755_003169.
Step 2: New starting compound: 4-Amino-5-hydroxymethyl-2-methylpyrimidine <=> 4-Amino-2-methyl-5-(phosphooxymethyl)pyrimidine. ATP + 4-Amino-5-hydroxymethyl-2-methylpyrimidine <=> ADP + 4-Amino-2-methyl-5-(phosphooxymethyl)pyrimidine (R03471, EC 2.7.1.49). Catalysed by hydroxymethylpyrimidine/phosphomethylpyrimidine kinase: P700755_003171.
Step 3: 4-Amino-2-methyl-5-(phosphooxymethyl)pyrimidine <=> 4-Amino-5-hydroxymethyl-2-methylpyrimidine diphosphate. ATP + 4-Amino-2-methyl-5-(phosphooxymethyl)pyrimidine <=> ADP + 4-Amino-5-hydroxymethyl-2-methylpyrimidine diphosphate (R04509, EC 2.7.4.7). Catalysed by hydroxymethylpyrimidine/phosphomethylpyrimidine kinase: P700755_003171.
Step 4: 4-Amino-5-hydroxymethyl-2-methylpyrimidine diphosphate + 4-Methyl-5-(2-phosphooxyethyl)thiazole <=> Thiamin monophosphate. 4-Amino-5-hydroxymethyl-2-methylpyrimidine diphosphate + 4-Methyl-5-(2-phosphooxyethyl)thiazole <=> Diphosphate + Thiamin monophosphate (R03223, EC 2.5.1.3). Catalysed by thiamine-phosphate pyrophosphorylase: P700755_003167, P700755_003773.

## UDP-GalNAcA biosynthesis, UDP-GlcNAc => UDP-GalNAcA (module M01036, complete in this genome)
Step 1: UDP-N-acetyl-alpha-D-glucosamine <=> UDP-N-acetyl-2-amino-2-deoxy-D-glucuronate. UDP-N-acetyl-alpha-D-glucosamine + 2 NAD+ + H2O <=> UDP-N-acetyl-2-amino-2-deoxy-D-glucuronate + 2 NADH + 2 H+ (R00421, EC 1.1.1.136). Catalysed by UDP-N-acetyl-D-glucosamine/UDP-N-acetyl-D-galactosamine dehydrogenase: P700755_003407.
Step 2: UDP-N-acetyl-2-amino-2-deoxy-D-glucuronate <=> UDP-N-acetyl-D-galactosaminuronic acid (R08706, EC 5.1.3.45). Catalysed by UDP-N-acetylglucosamine/UDP-N-acetyl-alpha-D-glucosaminouronate 4-epimerase: P700755_003406.
Step 3: From the substrate of step 1: UDP-N-acetyl-alpha-D-glucosamine <=> UDP-N-acetyl-D-galactosamine (R00418, EC 5.1.3.7). Catalysed by UDP-N-acetylglucosamine/UDP-N-acetyl-alpha-D-glucosaminouronate 4-epimerase: P700755_003406.
Step 4: UDP-N-acetyl-D-galactosamine <=> UDP-N-acetyl-D-galactosaminuronic acid. UDP-N-acetyl-D-galactosamine + 2 NAD+ + H2O <=> UDP-N-acetyl-D-galactosaminuronic acid + 2 NADH + 2 H+ (R06894, EC 1.1.1.-). Catalysed by UDP-N-acetyl-D-glucosamine/UDP-N-acetyl-D-galactosamine dehydrogenase: P700755_003407.

## Zeaxanthin biosynthesis, lycopene => beta-carotene => zeaxanthin (module M01045, complete in this genome)
Step 1: Lycopene <=> gamma-Carotene (R05341, EC 5.5.1.19). Catalysed by lycopene beta-cyclase: P700755_000617, P700755_001416.
Step 2: gamma-Carotene <=> beta-Carotene (R03824, EC 5.5.1.19). Catalysed by lycopene beta-cyclase: P700755_000617, P700755_001416.
Step 3: beta-Carotene => beta-Cryptoxanthin. beta-Carotene + 2 Reduced ferredoxin + H+ + Oxygen <=> beta-Cryptoxanthin + 2 Oxidized ferredoxin + H2O (R07558, EC 1.14.15.24). Catalysed by beta-carotene 3-hydroxylase: P700755_000614.
Step 4: beta-Cryptoxanthin => Zeaxanthin. beta-Cryptoxanthin + 2 Reduced ferredoxin + H+ + Oxygen <=> Zeaxanthin + 2 Oxidized ferredoxin + H2O (R07559, EC 1.14.15.24). Catalysed by beta-carotene 3-hydroxylase: P700755_000614.

## C10-C20 isoprenoid biosynthesis, bacteria (module M00364, complete in this genome)
Step 1: Dimethylallyl diphosphate + Isopentenyl diphosphate <=> Geranyl diphosphate. Dimethylallyl diphosphate + Isopentenyl diphosphate <=> Diphosphate + Geranyl diphosphate (R01658, EC 2.5.1.1). Catalysed by geranylgeranyl diphosphate synthase, type II: P700755_002440.
Step 2: Geranyl diphosphate + Isopentenyl diphosphate <=> trans,trans-Farnesyl diphosphate. Geranyl diphosphate + Isopentenyl diphosphate <=> Diphosphate + trans,trans-Farnesyl diphosphate (R02003, EC 2.5.1.10). Catalysed by geranylgeranyl diphosphate synthase, type II: P700755_002440.
Step 3: trans,trans-Farnesyl diphosphate + Isopentenyl diphosphate <=> Geranylgeranyl diphosphate. trans,trans-Farnesyl diphosphate + Isopentenyl diphosphate <=> Diphosphate + Geranylgeranyl diphosphate (R02061, EC 2.5.1.29). Catalysed by geranylgeranyl diphosphate synthase, type II: P700755_002440.

## Proline biosynthesis, glutamate => proline (module M00015, complete in this genome)
Step 1: L-Glutamate <=> L-Glutamyl 5-phosphate. ATP + L-Glutamate <=> ADP + L-Glutamyl 5-phosphate (R00239, EC 2.7.2.11). Catalysed by glutamate 5-kinase: P700755_000134.
Step 2: L-Glutamyl 5-phosphate <=> L-Glutamate 5-semialdehyde. L-Glutamate 5-semialdehyde + Orthophosphate + NADP+ <=> L-Glutamyl 5-phosphate + NADPH + H+ (R03313, EC 1.2.1.41). Catalysed by glutamate-5-semialdehyde dehydrogenase: P700755_000135.
Step 3: L-Glutamate 5-semialdehyde <=> (S)-1-Pyrroline-5-carboxylate. L-Glutamate 5-semialdehyde <=> (S)-1-Pyrroline-5-carboxylate + H2O (R03314). Non-enzymatic.
Step 4: (S)-1-Pyrroline-5-carboxylate <=> L-Proline. Reaction R01251 (P700755_000059, P700755_000133), as in step 3 of module M00972.

## Phosphatidylethanolamine (PE) biosynthesis, PA => PS => PE (module M00093, complete in this genome)
Step 1: Phosphatidate <=> CDP-diacylglycerol. CTP + Phosphatidate <=> Diphosphate + CDP-diacylglycerol (R01799, EC 2.7.7.41). Catalysed by phosphatidate cytidylyltransferase: P700755_000389.
Step 2: CDP-diacylglycerol <=> Phosphatidylserine. CDP-diacylglycerol + L-Serine <=> CMP + Phosphatidylserine (R01800, EC 2.7.8.8). Catalysed by CDP-diacylglycerol---serine O-phosphatidyltransferase: P700755_002883.
Step 3: Phosphatidylserine <=> Phosphatidylethanolamine. Phosphatidylserine <=> Phosphatidylethanolamine + CO2 (R02055, EC 4.1.1.65). Catalysed by phosphatidylserine decarboxylase: P700755_000390.

## Glycogen biosynthesis, glucose-1P => glycogen/starch (module M00854, complete in this genome)
Step 1: D-Glucose 1-phosphate <=> UDP-glucose. Reaction R00289. No gene is listed for this step.
Step 2: UDP-glucose <=> Amylose. Reaction R00292. No gene is listed for this step.
Step 3: From the substrate of step 1: D-Glucose 1-phosphate <=> ADP-glucose. ATP + D-Glucose 1-phosphate <=> Diphosphate + ADP-glucose (R00948, EC 2.7.7.27). Catalysed by glucose-1-phosphate adenylyltransferase: P700755_001231.
Step 4: ADP-glucose <=> Amylose. ADP-glucose + Amylose <=> ADP + Amylose (R02421, EC 2.4.1.21). Catalysed by starch synthase: P700755_001232, P700755_001543.
Step 5: Amylose <=> Starch (R02110, EC 2.4.1.18). Catalysed by 1,4-alpha-glucan branching enzyme: P700755_001230.

## GDP-Man biosynthesis, Fru-6P => GDP-Man (module M01000, complete in this genome)
Step 1: D-Fructose 6-phosphate <=> D-Mannose 6-phosphate. D-Mannose 6-phosphate <=> D-Fructose 6-phosphate (R00772, EC 5.3.1.8). Catalysed by mannose-6-phosphate isomerase: P700755_000657, P700755_001606.
Step 2: D-Mannose 6-phosphate <=> D-Mannose 1-phosphate (R01818, EC 5.4.2.8). Catalysed by phosphomannomutase: P700755_000180.
Step 3: D-Mannose 1-phosphate <=> GDP-mannose. GTP + D-Mannose 1-phosphate <=> Diphosphate + GDP-mannose (R00885, EC 2.7.7.13). Catalysed by mannose-1-phosphate guanylyltransferase: P700755_001607, P700755_002518.

## UDP-GlcA/GalA biosynthesis, UDP-Glc => UDP-GlcA => UDP-GalA (module M00999, complete in this genome)
Step 1: UDP-glucose <=> UDP-glucuronate. UDP-glucose + H2O + 2 NAD+ <=> UDP-glucuronate + 2 NADH + 2 H+ (R00286, EC 1.1.1.22). Catalysed by UDPglucose 6-dehydrogenase: P700755_001652, P700755_001656, P700755_002090.
Step 2: UDP-glucuronate <=> UDP-D-galacturonate (R01385, EC 5.1.3.6). Catalysed by UDP-glucuronate 4-epimerase: P700755_001643, P700755_002082.

## beta-Oxidation (module M00087, partly present)
Step 1: Palmitoyl-CoA <=> trans-Hexadec-2-enoyl-CoA. Palmitoyl-CoA + FAD <=> trans-Hexadec-2-enoyl-CoA + FADH2 (R01279, EC 1.3.8.7). Catalysed by acyl-CoA dehydrogenase: P700755_003772.
Step 2: trans-Hexadec-2-enoyl-CoA <=> (S)-3-Hydroxyhexadecanoyl-CoA. Reaction R04738. No gene is listed for this step.
Step 3: (S)-3-Hydroxyhexadecanoyl-CoA <=> 3-Oxopalmitoyl-CoA. (S)-3-Hydroxyhexadecanoyl-CoA + NAD+ <=> 3-Oxopalmitoyl-CoA + NADH + H+ (R04737, EC 1.1.1.35). Catalysed by 3-hydroxyacyl-CoA dehydrogenase: P700755_003621.
Step 4: 3-Oxopalmitoyl-CoA <=> Tetradecanoyl-CoA + Acetyl-CoA. Tetradecanoyl-CoA + Acetyl-CoA <=> CoA + 3-Oxopalmitoyl-CoA (R03991, EC 2.3.1.16). Catalysed by acetyl-CoA acyltransferase: P700755_003620.
Step 5: Tetradecanoyl-CoA <=> trans-Tetradec-2-enoyl-CoA. Tetradecanoyl-CoA + FAD <=> trans-Tetradec-2-enoyl-CoA + FADH2 (R03990, EC 1.3.8.7). Catalysed by acyl-CoA dehydrogenase: P700755_003772.
Step 6: trans-Tetradec-2-enoyl-CoA <=> (S)-3-Hydroxytetradecanoyl-CoA. Reaction R04740. No gene is listed for this step.
Step 7: (S)-3-Hydroxytetradecanoyl-CoA <=> 3-Oxotetradecanoyl-CoA. (S)-3-Hydroxytetradecanoyl-CoA + NAD+ <=> 3-Oxotetradecanoyl-CoA + NADH (R04739, EC 1.1.1.35). Catalysed by 3-hydroxyacyl-CoA dehydrogenase: P700755_003621.
Step 8: 3-Oxotetradecanoyl-CoA <=> Lauroyl-CoA + Acetyl-CoA. Lauroyl-CoA + Acetyl-CoA <=> CoA + 3-Oxotetradecanoyl-CoA (R03858, EC 2.3.1.16). Catalysed by acetyl-CoA acyltransferase: P700755_003620.
Step 9: Lauroyl-CoA <=> 2-trans-Dodecenoyl-CoA. Lauroyl-CoA + FAD <=> 2-trans-Dodecenoyl-CoA + FADH2 (R03857, EC 1.3.8.7). Catalysed by acyl-CoA dehydrogenase: P700755_003772.
Step 10: 2-trans-Dodecenoyl-CoA <=> (S)-3-Hydroxydodecanoyl-CoA. Reaction R04170. No gene is listed for this step.
Step 11: (S)-3-Hydroxydodecanoyl-CoA <=> 3-Oxododecanoyl-CoA. (S)-3-Hydroxydodecanoyl-CoA + NAD+ <=> 3-Oxododecanoyl-CoA + NADH + H+ (R04741, EC 1.1.1.35). Catalysed by 3-hydroxyacyl-CoA dehydrogenase: P700755_003621.
Step 12: 3-Oxododecanoyl-CoA <=> Decanoyl-CoA + Acetyl-CoA. Decanoyl-CoA + Acetyl-CoA <=> CoA + 3-Oxododecanoyl-CoA (R04742, EC 2.3.1.16). Catalysed by acetyl-CoA acyltransferase: P700755_003620.
Step 13: Decanoyl-CoA <=> trans-Dec-2-enoyl-CoA. Decanoyl-CoA + FAD <=> trans-Dec-2-enoyl-CoA + FADH2 (R04754, EC 1.3.8.7). Catalysed by acyl-CoA dehydrogenase: P700755_003772.
Step 14: trans-Dec-2-enoyl-CoA <=> (S)-Hydroxydecanoyl-CoA. Reaction R04744. No gene is listed for this step.
Step 15: (S)-Hydroxydecanoyl-CoA <=> 3-Oxodecanoyl-CoA. (S)-Hydroxydecanoyl-CoA + NAD+ <=> 3-Oxodecanoyl-CoA + NADH + H+ (R04743, EC 1.1.1.35). Catalysed by 3-hydroxyacyl-CoA dehydrogenase: P700755_003621.
Step 16: 3-Oxodecanoyl-CoA <=> Octanoyl-CoA + Acetyl-CoA. Octanoyl-CoA + Acetyl-CoA <=> CoA + 3-Oxodecanoyl-CoA (R03778, EC 2.3.1.16). Catalysed by acetyl-CoA acyltransferase: P700755_003620.
Step 17: Octanoyl-CoA <=> trans-Oct-2-enoyl-CoA. Octanoyl-CoA + FAD <=> trans-Oct-2-enoyl-CoA + FADH2 (R03777, EC 1.3.8.7). Catalysed by acyl-CoA dehydrogenase: P700755_003772.
Step 18: trans-Oct-2-enoyl-CoA <=> (S)-3-Hydroxyoctanoyl-CoA. Reaction R04746. No gene is listed for this step.
Step 19: (S)-3-Hydroxyoctanoyl-CoA <=> 3-Oxooctanoyl-CoA. (S)-3-Hydroxyoctanoyl-CoA + NAD+ <=> 3-Oxooctanoyl-CoA + NADH + H+ (R04745, EC 1.1.1.35). Catalysed by 3-hydroxyacyl-CoA dehydrogenase: P700755_003621.
Step 20: 3-Oxooctanoyl-CoA <=> Hexanoyl-CoA + Acetyl-CoA. Hexanoyl-CoA + Acetyl-CoA <=> CoA + 3-Oxooctanoyl-CoA (R04747, EC 2.3.1.16). Catalysed by acetyl-CoA acyltransferase: P700755_003620.
Step 21: Hexanoyl-CoA <=> trans-Hex-2-enoyl-CoA. Hexanoyl-CoA + FAD <=> trans-Hex-2-enoyl-CoA + FADH2 (R04751, EC 1.3.8.7). Catalysed by acyl-CoA dehydrogenase: P700755_003772.
Step 22: trans-Hex-2-enoyl-CoA <=> (S)-Hydroxyhexanoyl-CoA. Reaction R04749. No gene is listed for this step.
